Carotenoid biosynthesis in Chloroflexus aurantiacus (strain ATCC 29364 / DSM 637 / Y-400-fl)
Subsystem of Path2Models BMID000000140650, a genome-scale metabolic model of Chloroflexus aurantiacus (strain ATCC 29364 / DSM 637 / Y-400-fl). It holds 16 reactions and 9 genes.
The model assigns no subsystems; reactions are grouped by the KEGG pathway of their KEGG reaction, so a group may be only a fragment of its pathway. Arrows are two-way because the pipeline did not curate directions.

- all-trans-beta-carotene <=> gamma-carotene in the intracellular. carotenoid beta-end group lyase (decyclizing) (EC 5.5.1.19), encoded by Chy400_1967. KEGG R03824.
- lycopene <=> gamma-carotene in the intracellular. carotenoid beta-end group lyase (decyclizing) (EC 5.5.1.19), encoded by Chy400_1967. KEGG R05341.
- delta-carotene <=> alpha-carotene in the intracellular. carotenoid beta-end group lyase (decyclizing) (EC 5.5.1.-, 5.5.1.19), encoded by Chy400_1967. KEGG R06962.
- 2 Geranylgeranyl diphosphate <=> diphosphate(3-) + (1R,2R,3R)-prephytoene diphosphate in the intracellular. Geranylgeranyl-diphosphate:geranylgeranyl-diphosphate geranylgeranyltransferase (EC 2.5.1.32, 2.5.1.99), encoded by Chy400_2901. KEGG R02065.
- diphosphate(3-) + 15-cis-phytoene <=> (1R,2R,3R)-prephytoene diphosphate in the intracellular. prephytoene diphosphate:geranylgeranyl-diphosphate geranylgeranyltransferase (EC 2.5.1.32), encoded by Chy400_2901 or MetaCyc_GHIY_2946_MONOMER. KEGG R04218.
- diphosphate(3-) + all-trans-phytoene <=> (1R,2R,3R)-prephytoene diphosphate in the intracellular. prephytoene diphosphate:geranylgeranyl-diphosphate geranylgeranyltransferase (EC 2.5.1.32, 2.5.1.99), encoded by Chy400_2901 or MetaCyc_GHIY_2946_MONOMER. KEGG R07270.
- 2 Farnesyl diphosphate <=> diphosphate(3-) + presqualene diphosphate in the intracellular. farnesyl-diphosphate:farnesyl-diphosphate farnesyltransferase (EC 2.5.1.-, 2.5.1.103, 2.5.1.21, 2.5.1.96), encoded by MetaCyc_GHIY_2946_MONOMER. KEGG R00702.
- beta-zeacarotene <=> 7,8-Dihydro-beta-carotene in the intracellular. carotenoid beta-end group lyase (decyclizing) (EC 5.5.1.19), encoded by Chy400_1967. KEGG R07856.
- neurosporene <=> beta-zeacarotene in the intracellular. carotenoid beta-end group lyase (decyclizing) (EC 5.5.1.-, 5.5.1.19), encoded by Chy400_1967. KEGG R04801.
- all-trans-zeta-carotene + AH2 <=> all-trans-phytofluene + an oxidized electron acceptor in the intracellular. 15-cis-phytoene:acceptor oxidoreductase (EC 1.3.5.5, 1.3.99.-, 1.3.99.28, 1.3.99.29, 1.3.99.30, 1.3.99.31), encoded by Chy400_2535 or Chy400_1535 or Chy400_2611. KEGG R04787.
- all-trans-phytofluene + AH2 <=> all-trans-phytoene + an oxidized electron acceptor in the intracellular. 15-cis-phytoene:plastoquinone oxidoreductase (EC 1.3.5.5), encoded by Chy400_2535. KEGG R04786.
- 15-cis-phytoene + an oxidized electron acceptor <=> all-trans-phytofluene + AH2 in the intracellular. 15-cis-phytoene:acceptor oxidoreductase (EC 1.3.99.-, 1.3.99.28, 1.3.99.29, 1.3.99.30, 1.3.99.31), encoded by Chy400_1535 or Chy400_2611 or MetaCyc_GHIY_1555_MONOMER or MetaCyc_GHIY_2635_MONOMER or MetaCyc_GHIY_2649_MONOMER. KEGG R09692.
- 2 H2O + lycopene + an oxidized electron acceptor <=> AH2 + dioxygen + neurosporene in the intracellular. Neurosporene, hydrogen-donor:oxygen oxidoreductase (EC 1.3.5.6, 1.3.99.26, 1.3.99.30, 1.3.99.31), encoded by Chy400_1535 or Chy400_2611. KEGG R04800.
- 2 H2O + an oxidized electron acceptor + neurosporene <=> all-trans-zeta-carotene + AH2 + dioxygen in the intracellular. zeta-Carotene, hydrogen-donor:oxygen oxidoreductase (EC 1.3.5.6, 1.3.99.26, 1.3.99.28, 1.3.99.30, 1.3.99.31), encoded by Chy400_1535 or Chy400_2611. KEGG R04798.
- 15-cis-phytoene + Plastoquinone <=> 15,9'-di-cis-phytofluene + Plastoquinol in the intracellular. 15-cis-phytoene:plastoquinone oxidoreductase (EC 1.3.5.5), encoded by Chy400_2535. KEGG R09653.
- 9,9',15-tri-cis-zeta-carotene + Plastoquinol <=> 15,9'-di-cis-phytofluene + Plastoquinone in the intracellular. 15,9'-dicis-phytofluene:plastoquinone oxidoreductase (EC 1.3.5.5), encoded by Chy400_2535. KEGG R09654.

Genes: Chy400_1967, Chy400_2535, Chy400_1535, Chy400_2611, Chy400_2901, MetaCyc_GHIY_2946_MONOMER, MetaCyc_GHIY_1555_MONOMER, MetaCyc_GHIY_2635_MONOMER, MetaCyc_GHIY_2649_MONOMER